Pathway: Biosynthesis of nucleotide sugars - Borrelia venezuelensis
KEGG pathway bvw01250
Organism: Borrelia venezuelensis (Prokaryotes > Bacteria > Spirochaetota > Borrelia)
Derived from the reference map by orthology, which does not show that the pathway is active here.
Class: Pathway map

UDP-Glc biosynthesis, Glc => UDP-Glc (module M00549, partly present):
1) alpha-D-Glucose => alpha-D-Glucose 6-phosphate. Reaction R01786 or R02189. No gene is listed for this step.
2) alpha-D-Glucose 6-phosphate => D-Glucose 1-phosphate. D-Glucose 1-phosphate <=> alpha-D-Glucose 6-phosphate (R00959, EC 5.4.2.2). Catalysed by phosphoglucomutase: bvRMA01_000004, bvRMA01_000863, bvRMA01_000921, bvRMA01_001041.
3) D-Glucose 1-phosphate => UDP-glucose. UTP + D-Glucose 1-phosphate <=> Diphosphate + UDP-glucose (R00289, EC 2.7.7.9). Catalysed by UTP--glucose-1-phosphate uridylyltransferase: bvRMA01_000003, bvRMA01_000201, bvRMA01_000864, bvRMA01_000920, bvRMA01_001042.

GDP-Man biosynthesis, Fru-6P => GDP-Man (module M01000, partly present):
1) D-Fructose 6-phosphate <=> D-Mannose 6-phosphate. D-Mannose 6-phosphate <=> D-Fructose 6-phosphate (R00772, EC 5.3.1.8). Catalysed by mannose-6-phosphate isomerase: manA (bvRMA01_000398).
2) D-Mannose 6-phosphate <=> D-Mannose 1-phosphate (R01818, EC 5.4.2.8). Catalysed by phosphomannomutase: bvRMA01_000849.
3) D-Mannose 1-phosphate => GDP-mannose. Reaction R00885. No gene is listed for this step.

Further reactions:
* UDP-N-acetyl-alpha-D-glucosamine => UDP-N-acetyl-3-(1-carboxyvinyl)-D-glucosamine. Phosphoenolpyruvate + UDP-N-acetyl-alpha-D-glucosamine <=> UDP-N-acetyl-3-(1-carboxyvinyl)-D-glucosamine + Orthophosphate (R00660, EC 2.5.1.7). Catalysed by UDP-N-acetylglucosamine 1-carboxyvinyltransferase: murA (bvRMA01_000474).
* UDP-N-acetyl-3-(1-carboxyvinyl)-D-glucosamine => UDP-N-acetylmuramate. UDP-N-acetylmuramate + NAD+ <=> UDP-N-acetyl-3-(1-carboxyvinyl)-D-glucosamine + NADH + H+ (R03191, EC 1.3.1.98). Catalysed by UDP-N-acetylmuramate dehydrogenase: bvRMA01_000598.
* UDP-N-acetyl-3-(1-carboxyvinyl)-D-glucosamine => UDP-N-acetylmuramate. UDP-N-acetylmuramate + NADP+ <=> UDP-N-acetyl-3-(1-carboxyvinyl)-D-glucosamine + NADPH + H+ (R03192, EC 1.3.1.98). Catalysed by UDP-N-acetylmuramate dehydrogenase: bvRMA01_000598.
* UDP-glucuronate <=> UDP-D-galacturonate (R01385, EC 5.1.3.6). Catalysed by UDP-glucuronate 4-epimerase: bvRMA01_000440.
* alpha-D-Glucose 6-phosphate <=> D-Fructose 6-phosphate (R13199, EC 5.3.1.9). Catalysed by glucose-6-phosphate isomerase: bvRMA01_000737.
